Pathway: Sulfur cycle - Pantoea sp. SOD02
KEGG pathway panz01320
Organism: Pantoea sp. SOD02 (Prokaryotes > Bacteria > Enterobacteria > Pantoea)
The steps and any description are KEGG's general ones. This genome's genes are matched to them by orthology.
Only part of this genome's gene assignments is listed here.
Class: Pathway map

Assimilatory sulfate reduction, sulfate => H2S (module M00176, complete in this genome)
1. Sulfate => Adenylyl sulfate. ATP + Sulfate <=> Diphosphate + Adenylyl sulfate (R00529, EC 2.7.7.4). Catalysed by sulfate adenylyltransferase subunit 1: cysN (NR302_14915); sulfate adenylyltransferase subunit 2: cysD (NR302_14920).
2. Adenylyl sulfate => 3'-Phosphoadenylyl sulfate. ATP + Adenylyl sulfate <=> ADP + 3'-Phosphoadenylyl sulfate (R00509, EC 2.7.1.25). Catalysed by adenylylsulfate kinase: cysC (NR302_14910).
3. 3'-Phosphoadenylyl sulfate => Sulfite. Thioredoxin + 3'-Phosphoadenylyl sulfate <=> Thioredoxin disulfide + Sulfite + Adenosine 3',5'-bisphosphate (R02021, EC 1.8.4.8). Catalysed by phosphoadenosine phosphosulfate reductase: NR302_14940.
4. Sulfite => Hydrogen sulfide. Hydrogen sulfide + 3 NADP+ + 3 H2O <=> Sulfite + 3 NADPH + 3 H+ (R00858, EC 1.8.1.2). Catalysed by sulfite reductase (NADPH) hemoprotein beta-component: cysI (NR302_14945).

Further reactions
Hydrogen sulfide => L-Cysteine. O-Acetyl-L-serine + Hydrogen sulfide <=> L-Cysteine + Acetate (R00897, EC 2.5.1.47). Catalysed by cysteine synthase: cysK (NR302_13615).

Modules complete in this genome
Cysteine biosynthesis, serine => cysteine (M00021)
Assimilatory sulfate reduction, sulfate => H2S (M00176)
